EMBL GEMs Ochrobactrum anthropi ATCC 49188: genome-scale metabolic model of Ochrobactrum anthropi ATCC 49188
Built automatically with CarveMe from the RefSeq genome (Machado et al. 2018, PMID 30192979).

The model has 1745 reactions, 1242 metabolites and 1012 genes. Metabolites by compartment: cytosol 867, periplasm 209, extracellular space 166.
The model file names no subsystems; reactions are grouped by the subsystem or pathway that their identifiers have in BiGG, VMH, KEGG or MetaCyc, so a group may be only a fragment of its pathway.

Subsystems (reactions, genes):
- Exchange and demand reactions: 165, 0
- Transport, Inner Membrane: 149, 150
- Cofactor and Prosthetic Group Biosynthesis: 136, 110
- Cell Envelope Biosynthesis: 120, 47
- Glycerophospholipid metabolism: 114, 18
- Alternate Carbon Metabolism: 99, 98
- Nucleotide Salvage Pathway: 85, 58
- Transport, Outer Membrane Porin: 80, 5
- Transport: 71, 107
- Membrane Lipid Metabolism: 57, 30
- Inorganic Ion Transport and Metabolism: 45, 49
- Arginine and proline metabolism: 35, 40
- Murein Recycling: 30, 25
- Transport, Outer Membrane: 25, 8
- Transport, extracellular: 24, 20
- Oxidative Phosphorylation: 23, 29
- Purine and Pyrimidine Biosynthesis: 22, 20
- Tyrosine, Tryptophan, and Phenylalanine Metabolism: 21, 29
- Valine, leucine, and isoleucine metabolism: 19, 23
- Methionine Metabolism: 18, 13
- Glycolysis / Gluconeogenesis: 17, 24
- Histidine metabolism: 17, 17
- Lipopolysaccharide Biosynthesis / Recycling: 17, 12
- Lysine metabolism: 16, 10
- Reactions with no subsystem: 16, 13
- Pentose phosphate pathway: 14, 16
- Amino acids and related molecules: 13, 9
- Threonine and Lysine Metabolism: 13, 19
- Murein Biosynthesis: 12, 8
- Cysteine Metabolism: 12, 23
- Pyruvate metabolism: 10, 11
- Glycine and Serine Metabolism: 10, 11
- Membrane Metabolism: 10, 1
- Folate Metabolism: 10, 8
- Citric Acid Cycle: 9, 11
- 4 hydroxyphenylacetate catabolism: 8, 8
- Alanine and Aspartate Metabolism: 8, 12
- Carbohydrates and related molecules: 8, 5
- Aromatic Compounds Degradation, B Ketoadipate pathway: 7, 9
- Valine, leucine and isoleucine degradation: 7, 5
- Nitrogen metabolism: 6, 7
- Anaplerotic Reactions: 6, 8
- Fatty acid activation: 5, 1
- Central Metabolism: 5, 9
- Vitamins and Cofactor Biosynthesis: 4, 4
- Nucleotides and nucleic acids: 4, 5
- Amino Acid Metabolism: 4, 5
- Methylglyoxal Metabolism: 4, 9
- Aromatic Compound degradation: 4, 1
- Glycine, serine and threonine metabolism: 4, 3
- Fatty Acid Metabolism: 4, 0
- Glutamate metabolism: 4, 8
- Glycolysis: 3, 4
- Lipids: 3, 2
- Fatty Acid Degradation: 3, 3
- Propanoate metabolism: 3, 3
- Lysine biosynthesis: 3, 2
- Nucleotides: 3, 1
- TCA cycle: 3, 5
- Glycerolipid metabolism: 3, 7
- Fatty acid synthesis: 3, 4
- Putative Transporters: 3, 2
- Purine metabolism: 3, 1
- Pyrimidine metabolism: 3, 2
- Pyrimidine catabolism: 3, 2
- Glyoxylate Metabolism: 3, 5
- Glycine, serine, alanine, and threonine metabolism: 3, 3
- Mannan Metabolism: 3, 1
- Pentose and glucuronate interconversions: 3, 2
- Aromatic Acid Breakdown: 2, 2
- Nucleotide Metabolism: 2, 2
- Sulfur metabolism: 2, 1
- Alternate Carbon and Nitrogen source, Amines and Polyamines Metabolism: 2, 3
- Butanoate metabolism: 2, 3
- Other Amino Acid Metabolism: 2, 3
- Folate biosynthesis: 2, 2
- Riboflavin metabolism: 2, 2
- Fructose and mannose metabolism: 2, 3
- Galactose metabolism: 2, 0
- Glyoxylate and dicarboxylate metabolism: 2, 6
- Calvin cycle/Pentose phosphate pathway: 2, 2
- Tyrosine metabolism: 2, 3
- Terpenoid backbone biosynthesis: 2, 2
- Mannitol Metabolism: 2, 1
- Membrane bioenergetics: 2, 1
- Biomass and maintenance functions: 2, 2
- Gluconeogenesis: 2, 3
- Respiration: 2, 2
- Benzoate degradation: 1, 2
- Urea cycle and metabolism of amino groups: 1, 1
- Purine metabolism (De novo): 1, 2
- Stickland Reaction: 1, 1
- Redox Metabolism: 1, 2
- Alanine, aspartate and glutamate metabolism: 1, 1
- Cellulose Metabolism: 1, 1
- Other function: 1, 1
- UTP/CTP de novo Synthesis: 1, 1
- Methane metabolism: 1, 6
- One carbon pool by folate: 1, 0
- Channel-type facilitator: 1, 4
- Starch and sucrose metabolism: 1, 0
- Polyprenyl Metabolism: 1, 1
- Inositol phosphate metabolism: 1, 0
- 1 2 Propanediol Catabolism: 1, 1
- Inositol Metabolism: 1, 1
- NAD Metabolism: 1, 1
- Nicotinate and nicotinamide metabolism: 1, 1
- Other: 1, 0
- Glutathione metabolism: 1, 2
- Vitamin B6 metabolism: 1, 1
- Carbon fixation: 1, 0
- PEP-dependent transporter: 1, 0
- Oxidoreduction of electron transfer metabolites: 1, 1
- SUCC transport: 1, 1
- Cofactor and Prosthetic Group Metabolism: 1, 3
- Thiamine metabolism: 1, 1
- Tryptophan metabolism: 1, 5
- UREA CYCLE: 1, 10

Biomass reaction Biomass reaction: 0.000215957 10-Formyltetrahydrofolate + 0.497466 L-Alanine + 0.000215957 S-Adenosyl-L-methionine + 0.286451 L-Arginine + 0.233442 L-Asparagine + 0.233442 L-Aspartate + 52.4155 ATP + 0.00504062 Calcium + 0.00504062 Chloride + 0.000557809 Coenzyme A + 9.68419e-05 Co2+ + 0.129292 CTP + 0.000686609 Cu2+ + 0.0886878 L-Cysteine + 0.0253397 DATP + 0.0261638 DCTP + 0.0261638 DGTP + 0.0253397 DTTP + 0.000215957 Flavin adenine dinucleotide oxidized + 0.00650293 Fe2+ + 0.00756142 Fe3+ + 0.254849 L-Glutamine + 0.254849 L-Glutamate + 0.59329 Glycine + 0.208303 GTP + 47.0666 H2O + 0.0917461 L-Histidine + 0.281354 L-Isoleucine + 0.189029 Potassium + 0.436303 L-Leucine + 0.332324 L-Lysine + 0.148832 L-Methionine + 0.00840103 Magnesium + 0.000215957 5,10-Methylenetetrahydrofolate + 0.000669178 Mn2+ + 9.68419e-05 Menaquinol 8 + 0.00177318 Nicotinamide adenine dinucleotide + 0.000432883 Nicotinamide adenine dinucleotide phosphate + 0.179414 L-Phenylalanine + 0.214074 L-Proline + 0.000215957 Pyridoxal 5'-phosphate + 0.000215957 Riboflavin + 0.208977 L-Serine + 0.004201 Sulfate + 0.000215957 5,6,7,8-Tetrahydrofolate + 0.000215957 Thiamine diphosphate + 0.245675 L-Threonine + 0.0550478 L-Tryptophan + 0.133541 L-Tyrosine + 0.0968419 Undecaprenyl-diphospho-N-acetylmuramoyl-(N-acetylglucosamine)-L-ala-D-glu-meso-2,6-diaminopimeloyl-D-ala-D-ala + 0.139553 UTP + 0.409798 L-Valine + 0.000330231 Zinc => 52.2462 ADP + 52.2462 H+ + 52.242 Phosphate + 0.749462 Diphosphate